Phosphatidylethanolamine Biosynthesis PE(20:1(11Z)/22:6(4Z,7Z,10Z,13Z,16Z,19Z)) (SMP0015458, PW016330)

Organism: Homo sapiens
Category: Metabolite Pathway / Metabolic

Summary:
Phosphatidylethanolamines (PE) are a class of phospholipids that incorporate a phosphoric acid headgroup into a diacylglycerol backbone. They are the second most abundant phospholipid in eukaryotic cell membranes, and contrary to phosphatidylcholine, it is concentrated with phosphatidylserine in the cell membrane's inner leaflet. In Homo sapiens, there exist two phosphatidylethanolamine biosynthesis pathways. In the visualization, all enzymes that are dark green in colour are membrane-localized. The first pathway synthesizes phosphatidylethanolamine from ethanolamine via the Kennedy pathway. First, the cytosol-localized enzyme choline/ethanolamine kinase catalyzes the conversion of choline into phosphocholine. Second, choline-phosphate cytidylyltransferase, localized to the endoplasmic reticulum membrane, catalyzes the conversion of phosphocholine to CDP-choline. Last, choline/ethanolaminephosphotransferase catalyzes phosphatidylcholine biosynthesis from CDP-choline. It requires either magnesium or manganese ions as cofactors. Phosphatidylethanolamine is also synthesized from phosphatidylserine at the mitochondrial inner membrane by phosphatidylserine decarboxylase. Phosphatidylserine, itself, is synthesized using a base-exchange reaction with phosphatidylcholine. This reaction is catalyzed by phosphatidylserine synthase which is located in the endoplasmic reticulum membrane.

Proteins:
Phosphatidylserine synthase 1 (PTDSS1, P48651); Phosphatidylserine decarboxylase proenzyme (PISD, Q9UG56); Ethanolamine-phosphate cytidylyltransferase (PCYT2, Q99447); Choline/ethanolaminephosphotransferase 1 (CEPT1, Q9Y6K0); Choline kinase alpha (CHKA, P35790)

Metabolites:
Adenosine diphosphate; Adenosine triphosphate; CDP-Ethanolamine; Carbon dioxide; Choline; Cytidine monophosphate; Cytidine triphosphate; DG(20:1(11Z)/22:6(4Z,7Z,10Z,13Z,16Z,19Z)/0:0); Ethanolamine; Hydrogen Ion; L-Serine; O-Phosphoethanolamine; PC(20:1(11Z)/22:6(4Z,7Z,10Z,13Z,16Z,19Z)); PE(20:1(11Z)/22:6(4Z,7Z,10Z,13Z,16Z,19Z)); PS(20:1(11Z)/22:6(4Z,7Z,10Z,13Z,16Z,19Z)); Pyrophosphate

Reactions:
1. PC(20:1(11Z)/22:6(4Z,7Z,10Z,13Z,16Z,19Z)) + L-Serine => Choline + PS(20:1(11Z)/22:6(4Z,7Z,10Z,13Z,16Z,19Z)); catalysed by Phosphatidylserine synthase 1 (PTDSS1); EC 2.7.8.-
2. PS(20:1(11Z)/22:6(4Z,7Z,10Z,13Z,16Z,19Z)) => PE(20:1(11Z)/22:6(4Z,7Z,10Z,13Z,16Z,19Z)) + Carbon dioxide; catalysed by Phosphatidylserine decarboxylase proenzyme (PISD)
3. Ethanolamine + Adenosine triphosphate => Adenosine diphosphate + Hydrogen Ion + O-Phosphoethanolamine; catalysed by Choline kinase alpha (CHKA); EC 2.7.1.82
4. Cytidine triphosphate + O-Phosphoethanolamine => CDP-Ethanolamine + Pyrophosphate; catalysed by Ethanolamine-phosphate cytidylyltransferase (PCYT2); EC 2.7.7.14
5. CDP-Ethanolamine + DG(20:1(11Z)/22:6(4Z,7Z,10Z,13Z,16Z,19Z)/0:0) => Cytidine monophosphate + PE(20:1(11Z)/22:6(4Z,7Z,10Z,13Z,16Z,19Z)); catalysed by Choline/ethanolaminephosphotransferase 1 (CEPT1)

Linked pathways:
Phosphatidylcholine Biosynthesis via PC(20:1(11Z)/22:6(4Z,7Z,10Z,13Z,16Z,19Z))

References:
PMID 22791820, PMID 10893425, PMID 19915674, PMID 1618328, PMID 16554811, PMID 15489334, PMID 9083101, PMID 14702039